One carbon pool by folate in Rhodotorula toruloides NP11
Subsystem of Rhodosporidium toruloides-GEM_v1.3.0 (ranaabarghout/kinGEMs), a genome-scale metabolic model of Rhodotorula toruloides NP11. It holds 26 reactions and 18 genes.
The model file names no subsystems; reactions are grouped by the subsystem or pathway that their identifiers have in BiGG, VMH, KEGG or MetaCyc, so a group may be only a fragment of its pathway.

1. 5-formethyltetrahydrofolate cyclo-ligase (r_0084), EC 6.3.3.2
   5-formyltetrahydrofolic acid + ATP -> 5,10-methenyl-THF + ADP + phosphate  (cytoplasm)
   Genes: RHTO_04964
   Note: Included by getModelFromHomology

2. methenyltetrahydrofolate cyclohydrolase (r_0725), EC 1.5.1.5, 3.5.4.9, 6.3.4.3
   5,10-methenyl-THF + H2O -> 10-formyl-THF + H+  (cytoplasm)
   Genes: RHTO_02988
   Note: Included by getModelFromHomology

3. glycinamide ribotide transformylase (r_0499), EC 2.1.2.2
   10-formyl-THF + 5-phospho-ribosyl-glycineamide -> 5'-phosphoribosyl-N-formylglycineamide + H+ + THF  (cytoplasm)
   Genes: RHTO_01888
   Note: Included by getModelFromHomology

4. formate-tetrahydrofolate ligase (r_0446), EC 1.5.1.5, 3.5.4.9, 6.3.4.3
   ATP + formate + THF -> 10-formyl-THF + ADP + phosphate  (cytoplasm)
   Genes: RHTO_02988
   Note: Included by getModelFromHomology

5. phosphoribosylaminoimidazolecarboxamide formyltransferase (r_0912), EC 2.1.2.3, 3.5.4.10
   10-formyl-THF + AICAR -> phosphoribosyl-formamido-carboxamide + THF  (cytoplasm)
   Genes: RHTO_04819
   Note: Included by getModelFromHomology

6. inosine monophosphate cyclohydrolase (r_0570), EC 2.1.2.3, 3.5.4.10
   phosphoribosyl-formamido-carboxamide -> H2O + IMP  (cytoplasm)
   Genes: RHTO_04819
   Note: Included by getModelFromHomology

7. glycine hydroxymethyltransferase (r_0502), EC 2.1.2.1
   L-serine + THF -> 5,10-methylenetetrahydrofolate + H2O + L-glycine  (cytoplasm)
   Genes: RHTO_04131
   Note: Included by getModelFromHomology

8. 5,10-methylenetetrahydrofolate reductase (NADPH) (r_0080), EC 1.5.1.20
   5,10-methylenetetrahydrofolate + 2 H+ + NADPH -> 5-methyltetrahydrofolate + NADP(+)  (cytoplasm)
   Genes: RHTO_03105 or RHTO_04196
   Note: Included by getModelFromHomology

9. methylenetetrahydrofolate dehydrogenase (NADP) (r_0732), EC 1.5.1.5, 3.5.4.9, 6.3.4.3
   5,10-methylenetetrahydrofolate + NADP(+) -> 5,10-methenyl-THF + NADPH  (cytoplasm)
   Genes: RHTO_02988
   Note: Included by getModelFromHomology

10. methylenetetrahydrofolate dehydrogenase (NAD) (r_0731), EC 1.5.1.15
   5,10-methylenetetrahydrofolate + NAD -> 5,10-methenyl-THF + NADH  (cytoplasm)
   Genes: RHTO_05024
   Note: Included by getModelFromHomology

11. thymidylate synthase (r_1045), EC 2.1.1.45
   5,10-methylenetetrahydrofolate + dUMP -> dihydrofolic acid + dTMP  (cytoplasm)
   Genes: RHTO_07482 or RHTO_07483
   Note: Included by getModelFromHomology

12. dihydrofolate reductase (r_0344), EC 1.5.1.3
   dihydrofolic acid + H+ + NADPH -> NADP(+) + THF  (cytoplasm)
   Genes: RHTO_02268
   Note: Included by getModelFromHomology

13. dihydrofolate reductase (r_0345), EC 1.5.1.3
   dihydrofolic acid + H+ + NADPH -> NADP(+) + THF  (mitochondrion)
   Genes: RHTO_02268
   Note: Included by getModelFromHomology

14. methylenetetrahydrofolate dehydrogenase (NADP) (r_0733), EC 1.5.1.5, 3.5.4.9, 6.3.4.3
   5,10-methylenetetrahydrofolate + NADP(+) -> 5,10-methenyl-THF + NADPH  (mitochondrion)
   Genes: RHTO_02988
   Note: Included by getModelFromHomology

15. methenyltetrahydrifikate cyclohydrolase (r_0724), EC 1.5.1.5, 3.5.4.9, 6.3.4.3
   5,10-methenyl-THF + H2O -> 10-formyl-THF + H+  (mitochondrion)
   Genes: RHTO_02988
   Note: Included by getModelFromHomology

16. tetrahydrofolate aminomethyltransferase (r_1030), EC 1.4.4.2, 1.8.1.4, 2.1.2.10
   5,10-methenyl-THF + H2O -> 5-formyltetrahydrofolic acid + H+  (mitochondrion)
   Genes: RHTO_02808 and RHTO_01709 and RHTO_07893 and RHTO_06925
   Note: Included by getModelFromHomology

17. 5-formethyltetrahydrofolate cyclo-ligase (r_1623)
   5-formyltetrahydrofolic acid + ATP -> 5,10-methenyl-THF + ADP + phosphate  (mitochondrion)
   Genes: RHTO_04964
   Note: Included by getModelFromHomology

18. formate-tetrahydrofolate ligase (r_0447), EC 1.5.1.5, 3.5.4.9, 6.3.4.3
   ATP + formate + THF -> 10-formyl-THF + ADP + phosphate  (mitochondrion)
   Genes: RHTO_02988
   Note: Included by getModelFromHomology

19. glycine cleavage system (r_0501), EC 1.4.4.2, 1.8.1.4, 2.1.2.10
   L-glycine + NAD + THF -> 5,10-methylenetetrahydrofolate + ammonium + CO2 + NADH  (mitochondrion)
   Genes: RHTO_02808 and RHTO_01709 and RHTO_07893 and RHTO_06925
   Note: Included by getModelFromHomology

20. glycine hydroxymethyltransferase (r_0503), EC 2.1.2.1
   L-serine + THF -> 5,10-methylenetetrahydrofolate + H2O + L-glycine  (mitochondrion)
   Genes: RHTO_04131
   Note: Included by getModelFromHomology

21. glycine-cleavage complex (lipoamide) (r_0504), EC 1.4.4.2, 1.8.1.4, 2.1.2.10
   H+ + L-glycine + lipoamide -> CO2 + S(8)-aminomethyldihydrolipoamide  (mitochondrion)
   Genes: RHTO_02808 and RHTO_01709 and RHTO_07893 and RHTO_06925
   Note: Included by getModelFromHomology

22. glycine-cleavage system (lipoamide) (r_0509), EC 1.4.4.2, 1.8.1.4, 2.1.2.10
   S(8)-aminomethyldihydrolipoamide + THF -> 5,10-methylenetetrahydrofolate + ammonium + dihydrolipoamide  (mitochondrion)
   Genes: RHTO_02808 and RHTO_01709 and RHTO_07893 and RHTO_06925
   Note: Included by getModelFromHomology

23. glycine-cleavage complex (lipoamide) (r_0505), EC 1.2.4.2, 1.4.4.2, 1.8.1.4, 2.1.2.10, 2.3.1.61
   dihydrolipoamide + NAD -> H+ + lipoamide + NADH  (mitochondrion)
   Genes: (RHTO_02312 and RHTO_07893 and RHTO_04225) or (RHTO_02312 and RHTO_07893 and RHTO_07860) or (RHTO_02808 and RHTO_01709 and RHTO_07893 and RHTO_06925) or RHTO_07860
   Note: Included by getModelFromHomology

24. glycine-cleavage complex (lipoylprotein) (r_0506), EC 1.4.4.2, 1.8.1.4, 2.1.2.10
   H+ + L-glycine + lipoylprotein -> CO2 + S(8)-aminomethyldihydrolipoylprotein  (mitochondrion)
   Genes: RHTO_02808 and RHTO_01709 and RHTO_07893 and RHTO_06925
   Note: Included by getModelFromHomology

25. glycine-cleavage complex (lipoylprotein) (r_0507), EC 1.4.4.2, 1.8.1.4, 2.1.2.10
   S(8)-aminomethyldihydrolipoylprotein + THF -> 5,10-methylenetetrahydrofolate + ammonium + dihydrolipoylprotein  (mitochondrion)
   Genes: RHTO_02808 and RHTO_01709 and RHTO_07893 and RHTO_06925
   Note: Included by getModelFromHomology

26. glycine-cleavage complex (lipoylprotein) (r_0508), EC 1.4.4.2, 1.8.1.4, 2.1.2.10
   dihydrolipoylprotein + NAD -> H+ + lipoylprotein + NADH  (mitochondrion)
   Genes: RHTO_02808 and RHTO_01709 and RHTO_07893 and RHTO_06925
   Note: Included by getModelFromHomology

Genes: RHTO_03105, RHTO_04196, RHTO_04964, RHTO_02268, RHTO_02988, RHTO_01888, RHTO_02808, RHTO_01709, RHTO_07893, RHTO_06925, RHTO_04131, RHTO_02312, RHTO_04225, RHTO_07860, RHTO_04819, RHTO_05024, RHTO_07482, RHTO_07483